4-amino-2-methyl-5-diphosphomethylpyrimidine biosynthesis II in an organism or community that the file does not name
Subsystem of 378_genome (pavan-kumar-s/community_modelling), a genome-scale metabolic model of an organism or community that the file does not name. It holds 5 reactions and 1 gene.

reaction | equation | compartment | EC | gene rule | PMID
rxn00208_c0: Pyridoxamine-5'-phosphate:oxygen oxidoreductase (deaminating) | H2O + O2 + Pyridoxamine phosphate => H2O2 + NH3 + Pyridoxal phosphate | cytosol | 1.4.3.5 | NODE_1_2224309_2224950 | -
rxn09071_c0: pyridoxine 5'-phosphate oxidase (anaerboic | NAD + Pyridoxine phosphate <=> H+ + NADH + Pyridoxal phosphate | cytosol | 1.4.3.5 | NODE_1_2224309_2224950 | -
rxn00209_c0: Pyridoxine 5-phosphate:oxygen oxidoreductase (deaminating) | O2 + Pyridoxine phosphate => H2O2 + Pyridoxal phosphate | cytosol | 1.4.3.5 | NODE_1_2224309_2224950 | -
rxn01251_c0: Pyridoxamine:oxygen oxidoreductase (deaminating) | H2O + O2 + PM => H2O2 + NH3 + Pyridoxal | cytosol | 1.4.3.5 | NODE_1_2224309_2224950 | -
rxn01252_c0: Pyridoxine:oxygen oxidoreductase (deaminating) | O2 + Pyridoxol => H2O2 + Pyridoxal | cytosol | 1.4.3.5 | NODE_1_2224309_2224950 | -